# Metabolic pathways - Metamycoplasma salivarium
KEGG pathway msai01100
Organism: Metamycoplasma salivarium (Prokaryotes > Bacteria > Mycoplasmatota > Metamycoplasma)
The steps and any description are KEGG's general ones. This genome's genes are matched to them by orthology.
Class: Pathway map

Glycolysis, core module involving three-carbon compounds (module M00002, complete in this genome)
Step 1: Glycerone phosphate <=> D-Glyceraldehyde 3-phosphate. D-Glyceraldehyde 3-phosphate <=> Glycerone phosphate (R01015, EC 5.3.1.1). Catalysed by triosephosphate isomerase (TIM): tpiA_2 (NCTC10113_00977).
Step 2: D-Glyceraldehyde 3-phosphate <=> 3-Phospho-D-glyceroyl phosphate. D-Glyceraldehyde 3-phosphate + Orthophosphate + NAD+ <=> 3-Phospho-D-glyceroyl phosphate + NADH + H+ (R01061, EC 1.2.1.12). Catalysed by glyceraldehyde 3-phosphate dehydrogenase (phosphorylating): gap_2 (NCTC10113_01497).
Step 3: 3-Phospho-D-glyceroyl phosphate <=> 3-Phospho-D-glycerate. ATP + 3-Phospho-D-glycerate <=> ADP + 3-Phospho-D-glyceroyl phosphate (R01512, EC 2.7.2.3). Catalysed by phosphoglycerate kinase: pgk_2 (NCTC10113_01156).
Step 4: 3-Phospho-D-glycerate <=> 2-Phospho-D-glycerate. 2-Phospho-D-glycerate <=> 3-Phospho-D-glycerate (R01518, EC 5.4.2.12). Catalysed by 2,3-bisphosphoglycerate-independent phosphoglycerate mutase: pgm_2 (NCTC10113_01223).
Step 5: 2-Phospho-D-glycerate <=> Phosphoenolpyruvate. 2-Phospho-D-glycerate <=> Phosphoenolpyruvate + H2O (R00658, EC 4.2.1.11). Catalysed by enolase 1/2/3: eno_2 (NCTC10113_01201).
Step 6: Phosphoenolpyruvate <=> Pyruvate. ATP + Pyruvate <=> ADP + Phosphoenolpyruvate (R00200, EC 2.7.1.40). Catalysed by pyruvate kinase: pyk_2 (NCTC10113_01237).

Reductive pentose phosphate cycle (Calvin cycle) (module M00165, partly present)
Step 1: CO2 + D-Ribulose 1,5-bisphosphate <=> 3-Phospho-D-glycerate. Reaction R00024. No gene is listed for this step.
Step 2: 3-Phospho-D-glycerate <=> 3-Phospho-D-glyceroyl phosphate. Reaction R01512 (pgk_2), as in step 3 of module M00002.
Step 3: 3-Phospho-D-glyceroyl phosphate <=> D-Glyceraldehyde 3-phosphate. Reaction R01061 (gap_2), as in step 2 of module M00002.
Step 4: D-Glyceraldehyde 3-phosphate <=> Glycerone phosphate. Reaction R01015 (tpiA_2), as in step 1 of module M00002.
Step 5: D-Glyceraldehyde 3-phosphate + Glycerone phosphate <=> D-Fructose 1,6-bisphosphate. D-Fructose 1,6-bisphosphate <=> Glycerone phosphate + D-Glyceraldehyde 3-phosphate (R01068, EC 4.1.2.13). Catalysed by fructose-bisphosphate aldolase, class II: fba_2 (NCTC10113_01279).
Step 6: D-Fructose 1,6-bisphosphate <=> D-Fructose 6-phosphate. Reaction R00762. No gene is listed for this step.
Step 7: D-Fructose 6-phosphate + D-Glyceraldehyde 3-phosphate <=> D-Erythrose 4-phosphate + D-Xylulose 5-phosphate (R01067, EC 2.2.1.1). Catalysed by transketolase: tkt_2 (NCTC10113_01015).
Step 8: D-Erythrose 4-phosphate + Glycerone phosphate <=> Sedoheptulose 1,7-bisphosphate. Sedoheptulose 1,7-bisphosphate <=> Glycerone phosphate + D-Erythrose 4-phosphate (R01829, EC 4.1.2.13). Catalysed by fructose-bisphosphate aldolase, class II: fba_2.
Step 9: From the product of step 7: D-Erythrose 4-phosphate + D-Fructose 6-phosphate <=> Sedoheptulose 7-phosphate + D-Glyceraldehyde 3-phosphate. Reaction R08575. No gene is listed for this step.
Step 10: From the product of step 8: Sedoheptulose 1,7-bisphosphate <=> Sedoheptulose 7-phosphate. Reaction R01845. No gene is listed for this step.
Step 11: Sedoheptulose 7-phosphate + D-Glyceraldehyde 3-phosphate <=> D-Ribose 5-phosphate + D-Xylulose 5-phosphate (R01641, EC 2.2.1.1). Catalysed by transketolase: tkt_2.
Step 12: D-Ribose 5-phosphate <=> D-Ribulose 5-phosphate (R01056, EC 5.3.1.6). Catalysed by ribose 5-phosphate isomerase B: rpiB_2 (NCTC10113_01312).
Step 13: From the product of step 11: D-Xylulose 5-phosphate <=> D-Ribulose 5-phosphate. D-Ribulose 5-phosphate <=> D-Xylulose 5-phosphate (R01529, EC 5.1.3.1). Catalysed by ribulose-phosphate 3-epimerase: rpe_2 (NCTC10113_01393).
Step 14: D-Ribulose 5-phosphate <=> D-Ribulose 1,5-bisphosphate. Reaction R01523. No gene is listed for this step.

Pentose phosphate pathway (Pentose phosphate cycle) (module M00004, partly present)
Step 1: beta-D-Glucose 6-phosphate <=> D-Glucono-1,5-lactone 6-phosphate. Reaction R02736 or R10907. No gene is listed for this step.
Step 2: D-Glucono-1,5-lactone 6-phosphate <=> 6-Phospho-D-gluconate. Reaction R02035. No gene is listed for this step.
Step 3: 6-Phospho-D-gluconate <=> D-Ribulose 5-phosphate. Reaction R01528 or R10221. No gene is listed for this step.
Step 4: D-Ribulose 5-phosphate <=> D-Xylulose 5-phosphate. Reaction R01529 (rpe_2), as in step 13 of module M00165.
Step 5: From the product of step 3: D-Ribulose 5-phosphate <=> D-Ribose 5-phosphate. Reaction R01056 (rpiB_2), as in step 12 of module M00165.
Step 6: D-Ribose 5-phosphate + D-Xylulose 5-phosphate <=> Sedoheptulose 7-phosphate + D-Glyceraldehyde 3-phosphate. Reaction R01641 (tkt_2), as in step 11 of module M00165.
Step 7: Sedoheptulose 7-phosphate + D-Glyceraldehyde 3-phosphate <=> D-Erythrose 4-phosphate + D-Fructose 6-phosphate. Reaction R08575. No gene is listed for this step.
Step 8: D-Erythrose 4-phosphate + D-Xylulose 5-phosphate <=> D-Fructose 6-phosphate + D-Glyceraldehyde 3-phosphate. Reaction R01067 (tkt_2), as in step 7 of module M00165.
Step 9: D-Fructose 6-phosphate <=> alpha-D-Glucose 6-phosphate. alpha-D-Glucose 6-phosphate <=> D-Fructose 6-phosphate (R13199, EC 5.3.1.9). Catalysed by glucose-6-phosphate isomerase: pgi_2 (NCTC10113_01401).
Step 10: alpha-D-Glucose 6-phosphate <=> beta-D-Glucose 6-phosphate (R02739, EC 5.3.1.9). Catalysed by glucose-6-phosphate isomerase: pgi_2.

Pyrimidine ribonucleotide biosynthesis, UMP => UDP/UTP,CDP/CTP (module M00052, partly present)
Step 1: UMP <=> UDP. ATP + UMP <=> ADP + UDP (R00158, EC 2.7.4.22). Catalysed by uridylate kinase: pyrH_2 (NCTC10113_01347).
Step 2: UDP <=> UTP. Reaction R00156. No gene is listed for this step.
Step 3: UTP <=> CTP. ATP + UTP + Ammonia <=> ADP + Orthophosphate + CTP (R00571, EC 6.3.4.2). Catalysed by CTP synthase: pyrG_2 (NCTC10113_01069). Alternatively: ATP + UTP + L-Glutamine + H2O <=> ADP + Orthophosphate + CTP + L-Glutamate (R00573, EC 6.3.4.2). Catalysed by CTP synthase: pyrG_2.
Step 4: CTP <=> CDP. Reaction R00570. No gene is listed for this step.

C1-unit interconversion, prokaryotes (module M00140, partly present)
Step 1: Tetrahydrofolate <=> 5,10-Methylenetetrahydrofolate. 5,10-Methylenetetrahydrofolate + Glycine + H2O <=> Tetrahydrofolate + L-Serine (R00945, EC 2.1.2.1). Catalysed by glycine hydroxymethyltransferase: glyA_2 (NCTC10113_01352).
Step 2: 5,10-Methylenetetrahydrofolate <=> 5,10-Methenyltetrahydrofolate. 5,10-Methylenetetrahydrofolate + NADP+ <=> 5,10-Methenyltetrahydrofolate + NADPH (R01220, EC 1.5.1.5). Catalysed by methylenetetrahydrofolate dehydrogenase (NADP+) / methenyltetrahydrofolate cyclohydrolase: folD_2 (NCTC10113_01007).
Step 3: 5,10-Methenyltetrahydrofolate <=> 10-Formyltetrahydrofolate. 5,10-Methenyltetrahydrofolate + H2O <=> 10-Formyltetrahydrofolate + H+ (R01655, EC 3.5.4.9). Catalysed by methylenetetrahydrofolate dehydrogenase (NADP+) / methenyltetrahydrofolate cyclohydrolase: folD_2.
Step 4: 10-Formyltetrahydrofolate <=> Tetrahydrofolate. Reaction R00943. No gene is listed for this step.

Further reactions
- L-Methionine <=> S-Adenosyl-L-methionine. Orthophosphate + Diphosphate + S-Adenosyl-L-methionine <=> ATP + L-Methionine + H2O (R00177, EC 2.5.1.6). Catalysed by S-adenosylmethionine synthetase: metK_2 (NCTC10113_01544).
- 5'-Methylthioadenosine <=> 5-Methylthio-D-ribose. 5'-Methylthioadenosine + H2O <=> Adenine + 5-Methylthio-D-ribose (R01401, EC 3.2.2.9). Catalysed by adenosylhomocysteine nucleosidase: mtnN (NCTC10113_01502).
- L-Glutamate <=> L-Glutamyl-tRNA(Glu). tRNA(Glu) + L-Glutamate + ATP <=> L-Glutamyl-tRNA(Glu) + Diphosphate + AMP (R05578, EC 6.1.1.24). Catalysed by nondiscriminating glutamyl-tRNA synthetase: gltX_2 (NCTC10113_01405).
- Uridine <=> alpha-D-Ribose 1-phosphate. Uridine + Orthophosphate <=> Uracil + alpha-D-Ribose 1-phosphate (R01876, EC 2.4.2.2). Catalysed by pyrimidine-nucleoside phosphorylase: pdp_2 (NCTC10113_00982).
- Guanosine <=> alpha-D-Ribose 1-phosphate. Guanosine + Orthophosphate <=> Guanine + alpha-D-Ribose 1-phosphate (R02147, EC 2.4.2.1). Catalysed by purine-nucleoside phosphorylase: deoD_2 (NCTC10113_00983).
- 5-Amino-6-(5'-phospho-D-ribitylamino)uracil <=> 5-Amino-6-(1-D-ribitylamino)uracil. 5-Amino-6-(5'-phospho-D-ribitylamino)uracil + H2O <=> 5-Amino-6-(1-D-ribitylamino)uracil + Orthophosphate (R07280, EC 3.1.3.104). Catalysed by 5-amino-6-(5-phospho-D-ribitylamino)uracil phosphatase: ywpJ (NCTC10113_00979).
- Riboflavin <=> FMN. ATP + Riboflavin <=> ADP + FMN (R00549, EC 2.7.1.26). Catalysed by riboflavin kinase / FMN adenylyltransferase: ribF_3 (NCTC10113_01111).
- FMN <=> FAD. ATP + FMN <=> Diphosphate + FAD (R00161, EC 2.7.7.2). Catalysed by riboflavin kinase / FMN adenylyltransferase: ribF_3.
- Adenylyl-[sulfur-carrier protein] <=> Thiocarboxy-[sulfur-carrier protein]. [Enzyme]-S-sulfanylcysteine + Adenylyl-[sulfur-carrier protein] + Reduced acceptor <=> AMP + Thiocarboxy-[sulfur-carrier protein] + [Enzyme]-cysteine + Acceptor (R07461, EC 2.8.1.4). Catalysed by tRNA uracil 4-sulfurtransferase: thiI_2 (NCTC10113_01471).
- N-Succinyl-LL-2,6-diaminoheptanedioate <=> LL-2,6-Diaminoheptanedioate. N-Succinyl-LL-2,6-diaminoheptanedioate + H2O <=> Succinate + LL-2,6-Diaminoheptanedioate (R02734, EC 3.5.1.18). Catalysed by succinyl-diaminopimelate desuccinylase: NCTC10113_01209.
- Nicotinate D-ribonucleotide <=> Deamino-NAD+. ATP + Nicotinate D-ribonucleotide <=> Diphosphate + Deamino-NAD+ (R03005, EC 2.7.7.18). Catalysed by nicotinate-nucleotide adenylyltransferase: nadD_2 (NCTC10113_01563).
- Deamino-NAD+ <=> NAD+. ATP + Deamino-NAD+ + Ammonia <=> AMP + Diphosphate + NAD+ (R00189, EC 6.3.1.5). Catalysed by NAD+ synthase: nadE_2 (NCTC10113_01012).
- Anthraniloyl-CoA <=> 2-Methylquinolin-4-ol. Anthraniloyl-CoA + 2 Malonyl-CoA <=> 2-Methylquinolin-4-ol + 3 CO2 + 3 CoA (R12049, EC 2.3.1.-). Catalysed by acyl carrier protein: acpP (NCTC10113_01021).
- Acetate <=> Acetyl phosphate. ATP + Acetate <=> ADP + Acetyl phosphate (R00315, EC 2.7.2.1). Catalysed by acetate kinase: ackA_2 (NCTC10113_01465).
- Inosine <=> Hypoxanthine. Inosine + Orthophosphate <=> Hypoxanthine + alpha-D-Ribose 1-phosphate (R01863, EC 2.4.2.1). Catalysed by purine-nucleoside phosphorylase: deoD_2.
- Thiamin monophosphate <=> Thiamine. Thiamin monophosphate + H2O <=> Thiamine + Orthophosphate (R02135, EC 3.1.3.100). Catalysed by ribosome biogenesis GTPase / thiamine phosphate phosphatase: engC (NCTC10113_01392).
- S-Adenosyl-L-homocysteine <=> S-Ribosyl-L-homocysteine. S-Adenosyl-L-homocysteine + H2O <=> S-Ribosyl-L-homocysteine + Adenine (R00194, EC 3.2.2.9). Catalysed by adenosylhomocysteine nucleosidase: mtnN.
- dTMP <=> dTDP. ATP + dTMP <=> ADP + dTDP (R02094, EC 2.7.4.9). Catalysed by dTMP kinase: tmk_2 (NCTC10113_01168).
- Carbamoyl phosphate <=> L-Citrulline. Carbamoyl phosphate + L-Ornithine <=> Orthophosphate + L-Citrulline (R01398, EC 2.1.3.3). Catalysed by ornithine carbamoyltransferase: pyrB_2 (NCTC10113_01255).
- AMP <=> ADP. ATP + AMP <=> 2 ADP (R00127, EC 2.7.4.3). Catalysed by adenylate kinase: adk_2 (NCTC10113_00961).
- GMP <=> GDP. ATP + GMP <=> ADP + GDP (R00332, EC 2.7.4.8). Catalysed by guanylate kinase: gmk_2 (NCTC10113_01389).
- 1-Acyl-sn-glycerol 3-phosphate <=> Phosphatidate. Phosphatidate + CoA <=> 1-Acyl-sn-glycerol 3-phosphate + Acyl-CoA (R02241, EC 2.3.1.51). Catalysed by 1-acyl-sn-glycerol-3-phosphate acyltransferase: plsC_2 (NCTC10113_01265).
- Phosphatidate <=> CDP-diacylglycerol. CTP + Phosphatidate <=> Diphosphate + CDP-diacylglycerol (R01799, EC 2.7.7.41). Catalysed by phosphatidate cytidylyltransferase: cdsA_2 (NCTC10113_01349).
- D-Ribose 5-phosphate <=> 5-Phospho-alpha-D-ribose 1-diphosphate. ATP + D-Ribose 5-phosphate <=> AMP + 5-Phospho-alpha-D-ribose 1-diphosphate (R01049, EC 2.7.6.1). Catalysed by ribose-phosphate pyrophosphokinase: prs_2 (NCTC10113_01221).
- CoA <=> Acyl-carrier protein. CoA + Apo-[acyl-carrier protein] <=> Adenosine 3',5'-bisphosphate + Acyl-carrier protein (R01625, EC 2.7.8.7). Catalysed by holo-[acyl-carrier protein] synthase: acpS_2 (NCTC10113_01266).
- Ammonia <=> Carbamoyl phosphate. ATP + Ammonia + HCO3- <=> ADP + Carbamoyl phosphate + H2O (R00150, EC 2.7.2.2). Catalysed by carbamate kinase: arcC (NCTC10113_01254).
- Pyruvate <=> (S)-Lactate. (S)-Lactate + NAD+ <=> Pyruvate + NADH + H+ (R00703, EC 1.1.1.27). Catalysed by L-lactate dehydrogenase: ldh_2 (NCTC10113_01402).
- Phosphoenolpyruvate <=> Pyruvate. Nucleoside triphosphate + Pyruvate <=> NDP + Phosphoenolpyruvate (R02320, EC 2.7.1.40). Catalysed by pyruvate kinase: pyk_2.
- GDP <=> GTP. GTP + Pyruvate <=> GDP + Phosphoenolpyruvate (R00430, EC 2.7.1.40). Catalysed by pyruvate kinase: pyk_2.
- Guanine <=> GMP. GMP + Diphosphate <=> Guanine + 5-Phospho-alpha-D-ribose 1-diphosphate (R01229, EC 2.4.2.8). Catalysed by hypoxanthine phosphoribosyltransferase: hpt_2 (NCTC10113_01031).
- Xanthine <=> Xanthosine 5'-phosphate. Xanthosine 5'-phosphate + Diphosphate <=> Xanthine + 5-Phospho-alpha-D-ribose 1-diphosphate (R02142, EC 2.4.2.8). Catalysed by hypoxanthine phosphoribosyltransferase: hpt_2.
- Xanthosine <=> Xanthine. Xanthosine + Orthophosphate <=> Xanthine + alpha-D-Ribose 1-phosphate (R02297, EC 2.4.2.1). Catalysed by purine-nucleoside phosphorylase: deoD_2.
- Deoxyguanosine <=> Guanine. Deoxyguanosine + Orthophosphate <=> Guanine + 2-Deoxy-D-ribose 1-phosphate (R01969, EC 2.4.2.1). Catalysed by purine-nucleoside phosphorylase: deoD_2.
- Tetrahydrofolate <=> 10-Formyltetrahydrofolate. L-Methionyl-tRNA + 10-Formyltetrahydrofolate <=> Tetrahydrofolate + N-Formylmethionyl-tRNA (R03940, EC 2.1.2.9). Catalysed by methionyl-tRNA formyltransferase: MCYN0480_2 (NCTC10113_01413).
- Adenosine <=> Adenine. Adenosine + Orthophosphate <=> Adenine + alpha-D-Ribose 1-phosphate (R01561, EC 2.4.2.1). Catalysed by purine-nucleoside phosphorylase: deoD_2.
- AMP <=> Adenine. AMP + Diphosphate <=> Adenine + 5-Phospho-alpha-D-ribose 1-diphosphate (R00190, EC 2.4.2.7). Catalysed by adenine phosphoribosyltransferase: apt_2 (NCTC10113_01034).
- dATP <=> dADP. dATP + Pyruvate <=> dADP + Phosphoenolpyruvate (R01138, EC 2.7.1.40). Catalysed by pyruvate kinase: pyk_2.
- dADP <=> dAMP. ATP + dAMP <=> ADP + dADP (R01547, EC 2.7.4.3). Catalysed by adenylate kinase: adk_2.
- Deoxyadenosine <=> Adenine. Deoxyadenosine + Orthophosphate <=> Adenine + 2-Deoxy-D-ribose 1-phosphate (R02557, EC 2.4.2.1). Catalysed by purine-nucleoside phosphorylase: deoD_2.
- 1-(5'-Phosphoribosyl)-5-amino-4-imidazolecarboxamide <=> 5-Amino-4-imidazolecarboxyamide. 1-(5'-Phosphoribosyl)-5-amino-4-imidazolecarboxamide + Diphosphate <=> 5-Amino-4-imidazolecarboxyamide + 5-Phospho-alpha-D-ribose 1-diphosphate (R04378, EC 2.4.2.7). Catalysed by adenine phosphoribosyltransferase: apt_2.
- Hypoxanthine <=> Deoxyinosine. Deoxyinosine + Orthophosphate <=> Hypoxanthine + 2-Deoxy-D-ribose 1-phosphate (R02748, EC 2.4.2.1). Catalysed by purine-nucleoside phosphorylase: deoD_2.
- IMP <=> Hypoxanthine. IMP + Diphosphate <=> Hypoxanthine + 5-Phospho-alpha-D-ribose 1-diphosphate (R01132, EC 2.4.2.8). Catalysed by hypoxanthine phosphoribosyltransferase: hpt_2.
- D-Fructose 1-phosphate <=> Glycerone phosphate. D-Fructose 1-phosphate <=> Glycerone phosphate + D-Glyceraldehyde (R02568, EC 4.1.2.13). Catalysed by fructose-bisphosphate aldolase, class II: fba_2.
- Cytidine <=> Uridine. Cytidine + H2O <=> Uridine + Ammonia (R01878, EC 3.5.4.5). Catalysed by cytidine deaminase: cdd (NCTC10113_00994).
- Cytidine <=> Cytosine. Cytidine + Orthophosphate <=> Cytosine + alpha-D-Ribose 1-phosphate (R02296, EC 2.4.2.2). Catalysed by pyrimidine-nucleoside phosphorylase: pdp_2.
- CDP <=> CMP. ATP + CMP <=> ADP + CDP (R00512, EC 2.7.4.25). Catalysed by CMP/dCMP kinase: cmk_2 (NCTC10113_01083).
- dUDP <=> dUMP. ATP + dUMP <=> ADP + dUDP (R02098, EC 2.7.4.9). Catalysed by dTMP kinase: tmk_2.
- L-Serine <=> 5,10-Methylenetetrahydromethanopterin. L-Serine + 5,6,7,8-Tetrahydromethanopterin <=> 5,10-Methylenetetrahydromethanopterin + Glycine + H2O (R09099, EC 2.1.2.1). Catalysed by glycine hydroxymethyltransferase: glyA_2.
- alpha-D-Ribose 1-phosphate <=> D-Ribose 5-phosphate (R01057, EC 5.4.2.7). Catalysed by phosphopentomutase: deoB (NCTC10113_01235).
- UMP <=> Uracil. UMP + Diphosphate <=> Uracil + 5-Phospho-alpha-D-ribose 1-diphosphate (R00966, EC 2.4.2.9). Catalysed by uracil phosphoribosyltransferase: upp_2 (NCTC10113_00980).
- Thiamin diphosphate <=> Thiamin monophosphate. Thiamin diphosphate + H2O <=> Thiamin monophosphate + Orthophosphate (R00615, EC 3.6.1.-). Catalysed by ribosome biogenesis GTPase / thiamine phosphate phosphatase: engC.
- Thiamin diphosphate <=> Thiamin triphosphate. Thiamin diphosphate + ADP <=> Thiamin triphosphate + AMP (R11319, EC 2.7.4.3). Catalysed by adenylate kinase: adk_2.
- Sucrose <=> D-Glucose + D-Fructose. Sucrose + H2O <=> D-Fructose + D-Glucose (R00801, EC 3.2.1.20). Catalysed by alpha-glucosidase: malL_2 (NCTC10113_01107).
- Nicotinate D-ribonucleotide <=> Nicotinate. Nicotinate D-ribonucleotide + Diphosphate + ADP + Orthophosphate <=> Nicotinate + 5-Phospho-alpha-D-ribose 1-diphosphate + ATP + H2O + H+ (R01724, EC 6.3.4.21). Catalysed by nicotinate phosphoribosyltransferase: pncB_2 (NCTC10113_01511).
- Nicotinate D-ribonucleoside <=> Nicotinate. Nicotinate D-ribonucleoside + Orthophosphate <=> Nicotinate + alpha-D-Ribose 1-phosphate + H+ (R02295, EC 2.4.2.1). Catalysed by purine-nucleoside phosphorylase: deoD_2.
- dGDP <=> dGTP. dGTP + Pyruvate <=> dGDP + Phosphoenolpyruvate (R01858, EC 2.7.1.40). Catalysed by pyruvate kinase: pyk_2.
- dGDP <=> dGMP. ATP + dGMP <=> ADP + dGDP (R02090, EC 2.7.4.8). Catalysed by guanylate kinase: gmk_2.
- dCDP <=> dCMP. ATP + dCMP <=> ADP + dCDP (R01665, EC 2.7.4.25). Catalysed by CMP/dCMP kinase: cmk_2.
- L-Citrulline <=> L-Arginine. L-Arginine + H2O <=> L-Citrulline + Ammonia (R00552, EC 3.5.3.6). Catalysed by arginine deiminase: arcA (NCTC10113_01281).
- Thymine <=> Thymidine. Thymidine + Orthophosphate <=> Thymine + 2-Deoxy-D-ribose 1-phosphate (R01570, EC 2.4.2.2). Catalysed by pyrimidine-nucleoside phosphorylase: pdp_2.
- Thymidine <=> dTMP. ATP + Thymidine <=> ADP + dTMP (R01567, EC 2.7.1.21). Catalysed by thymidine kinase: tdk_2 (NCTC10113_01164).
- Maltose <=> D-Glucose. Maltose + H2O <=> 2 D-Glucose (R00028, EC 3.2.1.20). Catalysed by alpha-glucosidase: malL_2.
- Propanoate <=> Propanoyl phosphate. ATP + Propanoate <=> ADP + Propanoyl phosphate (R01353, EC 2.7.2.1). Catalysed by acetate kinase: ackA_2.
- 3'-Phosphoadenylyl sulfate <=> Adenylyl sulfate. 3'-Phosphoadenylyl sulfate + H2O <=> Adenylyl sulfate + Orthophosphate (R00508, EC 3.1.3.7). Catalysed by bifunctional oligoribonuclease and PAP phosphatase NrnA: nrnA_3 (NCTC10113_01540).
- sn-Glycerol 3-phosphate <=> Glycerone phosphate. sn-Glycerol 3-phosphate + NAD+ <=> Glycerone phosphate + NADH + H+ (R00842, EC 1.1.1.94). Catalysed by glycerol-3-phosphate dehydrogenase (NAD(P)+): gpsA_2 (NCTC10113_01081).
- sn-Glycerol 3-phosphate <=> Glycerone phosphate. sn-Glycerol 3-phosphate + NADP+ <=> Glycerone phosphate + NADPH + H+ (R00844, EC 1.1.1.94). Catalysed by glycerol-3-phosphate dehydrogenase (NAD(P)+): gpsA_2.
- sn-Glycerol 3-phosphate <=> 1-Acyl-sn-glycerol 3-phosphate. Acyl phosphate + sn-Glycerol 3-phosphate <=> 1-Acyl-sn-glycerol 3-phosphate + Orthophosphate (R12241, EC 2.3.1.275). Catalysed by acyl phosphate:glycerol-3-phosphate acyltransferase: plsY_2 (NCTC10113_01407).
- 1,2-Diacyl-sn-glycerol <=> Phosphatidate. ATP + 1,2-Diacyl-sn-glycerol <=> ADP + Phosphatidate (R02240, EC 2.7.1.107). Catalysed by diacylglycerol kinase (ATP): ytlR (NCTC10113_01583).
- CDP-diacylglycerol <=> Phosphatidylglycerophosphate. CDP-diacylglycerol + sn-Glycerol 3-phosphate <=> CMP + Phosphatidylglycerophosphate (R01801, EC 2.7.8.5). Catalysed by CDP-diacylglycerol---glycerol-3-phosphate 3-phosphatidyltransferase: pgsA_2 (NCTC10113_01105).
- D-Glucose 6-phosphate <=> D-Fructose 6-phosphate (R00771, EC 5.3.1.9). Catalysed by glucose-6-phosphate isomerase: pgi_2.
- Cys-Gly <=> Glycine + L-Cysteine. Cys-Gly + H2O <=> L-Cysteine + Glycine (R00899, EC 3.4.11.1). Catalysed by leucyl aminopeptidase: pepA_3 (NCTC10113_01409), pepA_4 (NCTC10113_01410).
- R-S-Cysteinylglycine <=> S-Substituted L-cysteine. R-S-Cysteinylglycine + H2O <=> S-Substituted L-cysteine + Glycine (R04951, EC 3.4.11.1). Catalysed by leucyl aminopeptidase: pepA_3, pepA_4.
- Peptide <=> L-Proline. Peptide + H2O <=> L-Proline + Peptide (R00135, EC 3.4.11.5). Catalysed by proline iminopeptidase: pip (NCTC10113_01456).
- L-Asparagine <=> L-Aspartate. ATP + L-Aspartate + Ammonia <=> AMP + Diphosphate + L-Asparagine (R00483, EC 6.3.1.1). Catalysed by aspartate--ammonia ligase: asnA_2 (NCTC10113_01545).
- Nicotinamide-beta-riboside <=> Nicotinamide. Nicotinamide-beta-riboside + Orthophosphate <=> Nicotinamide + alpha-D-Ribose 1-phosphate (R02294, EC 2.4.2.1). Catalysed by purine-nucleoside phosphorylase: deoD_2.
- Nicotinamide D-ribonucleotide <=> NAD+. ATP + Nicotinamide D-ribonucleotide <=> Diphosphate + NAD+ (R00137, EC 2.7.7.18). Catalysed by nicotinate-nucleotide adenylyltransferase: nadD_2.
- Deoxycytidine <=> Deoxyuridine. Deoxycytidine + H2O <=> Deoxyuridine + Ammonia (R02485, EC 3.5.4.5). Catalysed by cytidine deaminase: cdd.
- Deoxyuridine <=> dUMP. ATP + Deoxyuridine <=> ADP + dUMP (R02099, EC 2.7.1.21). Catalysed by thymidine kinase: tdk_2.
- Deoxyuridine <=> Uracil. Deoxyuridine + Orthophosphate <=> Uracil + 2-Deoxy-D-ribose 1-phosphate (R02484, EC 2.4.2.2, 2.4.2.1). Catalysed by pyrimidine-nucleoside phosphorylase: pdp_2; purine-nucleoside phosphorylase: deoD_2.
- beta-D-Fructose 6-phosphate <=> alpha-D-Glucose 6-phosphate. alpha-D-Glucose 6-phosphate <=> beta-D-Fructose 6-phosphate (R02740, EC 5.3.1.9). Catalysed by glucose-6-phosphate isomerase: pgi_2.
- 2-Deoxy-D-ribose 1-phosphate <=> 2-Deoxy-D-ribose 5-phosphate (R02749, EC 5.4.2.7). Catalysed by phosphopentomutase: deoB.
- 2-Deoxy-D-ribose 5-phosphate <=> D-Glyceraldehyde 3-phosphate. 2-Deoxy-D-ribose 5-phosphate <=> D-Glyceraldehyde 3-phosphate + Acetaldehyde (R01066, EC 4.1.2.4). Catalysed by deoxyribose-phosphate aldolase: deoC_2 (NCTC10113_00981).
- 3-Mercaptolactate <=> Mercaptopyruvate. 3-Mercaptolactate + NAD+ <=> Mercaptopyruvate + NADH + H+ (R03104, EC 1.1.1.27). Catalysed by L-lactate dehydrogenase: ldh_2.
- Carbamate <=> Carbamoyl phosphate. ATP + Carbamate <=> ADP + Carbamoyl phosphate (R01395, EC 2.7.2.2). Catalysed by carbamate kinase: arcC.
- D-Allose 6-phosphate <=> D-Allulose 6-phosphate (R09030, EC 5.3.1.6). Catalysed by ribose 5-phosphate isomerase B: rpiB_2.
- L-Selenocysteine <=> L-Alanine + Hydrogen selenide. L-Selenocysteine + Reduced acceptor <=> Hydrogen selenide + L-Alanine + Acceptor (R03599, EC 4.4.1.16). Catalysed by cysteine desulfurase / selenocysteine lyase: csd_2 (NCTC10113_01560).
- Glutaminyl-tRNA <=> L-Glutamyl-tRNA(Gln). Glutaminyl-tRNA + L-Glutamate + Orthophosphate + ADP <=> L-Glutamyl-tRNA(Gln) + L-Glutamine + ATP + H2O (R03905, EC 6.3.5.7). Catalysed by aspartyl-tRNA(Asn)/glutamyl-tRNA(Gln) amidotransferase subunit A: gatA_2 (NCTC10113_01260); aspartyl-tRNA(Asn)/glutamyl-tRNA(Gln) amidotransferase subunit B: gatB (NCTC10113_01259); aspartyl-tRNA(Asn)/glutamyl-tRNA(Gln) amidotransferase subunit C: gatC_2 (NCTC10113_01261).
- L-Glutamyl-tRNA(Gln) <=> L-Glutamate. ATP + L-Glutamate + tRNA(Gln) <=> AMP + Diphosphate + L-Glutamyl-tRNA(Gln) (R03651, EC 6.1.1.24). Catalysed by nondiscriminating glutamyl-tRNA synthetase: gltX_2.
- L-Selenomethionine <=> Selenomethionyl-tRNA(Met). ATP + L-Selenomethionine + tRNA(Met) <=> AMP + Diphosphate + Selenomethionyl-tRNA(Met) (R04773, EC 6.1.1.10). Catalysed by methionyl-tRNA synthetase: metG_2 (NCTC10113_01140).
- Acyl-[acyl-carrier protein] <=> Acyl phosphate. Acyl-[acyl-carrier protein] + Orthophosphate <=> Acyl phosphate + Acyl-carrier protein (R12240, EC 2.3.1.274). Catalysed by phosphate acyltransferase: plsX_2 (NCTC10113_01355).

Other genes on the map
- atpF_2 (NCTC10113_01439): F-type H+-transporting ATPase subunit b [K02109]
- atpE_2 (NCTC10113_01438): F-type H+-transporting ATPase subunit c [K02110]
- atpA_3 (NCTC10113_01177): F-type H+/Na+-transporting ATPase subunit alpha [K02111; EC 7.1.2.2, 7.2.2.1]
- atpA_4 (NCTC10113_01441): F-type H+/Na+-transporting ATPase subunit alpha [K02111; EC 7.1.2.2, 7.2.2.1]
- atpD2_2 (NCTC10113_01175): F-type H+/Na+-transporting ATPase subunit beta [K02112; EC 7.1.2.2, 7.2.2.1]
- atpD1_2 (NCTC10113_01443): F-type H+/Na+-transporting ATPase subunit beta [K02112; EC 7.1.2.2, 7.2.2.1]
- atpH_2 (NCTC10113_01440): F-type H+-transporting ATPase subunit delta [K02113]
- atpC_2 (NCTC10113_01444): F-type H+-transporting ATPase subunit epsilon [K02114]
- MCYN0314 (NCTC10113_01442): F-type H+-transporting ATPase subunit gamma [K02115]

Modules complete in this genome
- Glycolysis, core module involving three-carbon compounds (M00002)
- PRPP biosynthesis, ribose-5P => PRPP (M00005)
- F-type ATPase, prokaryotes and chloroplasts (M00157)
